One subsystem of Microcystis_aeruginosa_PCC_9808_net_KBase_model (jackmeersman/ComputationalBiologyResearch), a genome-scale metabolic model of Microcystis aeruginosa PCC 9808: 9 reactions and 10 genes.
The model file names no subsystems; reactions are grouped by the subsystem or pathway that their identifiers have in BiGG, VMH, KEGG or MetaCyc, so a group may be only a fragment of its pathway.

- NAD + L-Malate <=> NADH + Oxaloacetate + H+ in the cytosol_0. (S)-malate:NAD+ oxidoreductase (EC 1.1.1.299, 1.1.1.37), encoded by ((kb|g.24955.CDS.4368)) or ((kb|g.24955.CDS.4368)).
- H2O + Acetyl-CoA + Oxaloacetate => CoA + H+ + Citrate in the cytosol_0. acetyl CoA oxaloacetate C acetyltransferase thioester hydrolysing (EC 2.3.3.1, 2.3.3.16, 2.3.3.3), encoded by ((kb|g.24955.CDS.3516)) or ((kb|g.24955.CDS.3960)).
- Citrate <=> H2O + cis-Aconitate in the cytosol_0. citrate hydro lyase cis aconitate forming (EC 4.2.1.3, 4.2.1.4), encoded by kb|g.24955.CDS.3875 or kb|g.24955.CDS.3034.
- Isocitrate <=> H2O + cis-Aconitate in the cytosol_0. isocitrate hydro lyase cis aconitate forming (EC 4.2.1.3), encoded by kb|g.24955.CDS.3034 or kb|g.24955.CDS.3875.
- ATP + CoA + Succinate <=> ADP + Phosphate + Succinyl-CoA in the cytosol_0. Succinate:CoA ligase (ADP-forming) (EC 6.2.1.5), encoded by (kb|g.24955.CDS.2314) and (kb|g.24955.CDS.2657).
- NAD + Isocitrate => NADH + CO2 + 2-Oxoglutarate in the cytosol_0. Isocitrate:NAD+ oxidoreductase (decarboxylating) (EC 1.1.1.286, 1.1.1.41), encoded by kb|g.24955.CDS.1323.
- L-Malate <=> H2O + Fumarate in the cytosol_0. S malate hydro lyase fumarate forming (EC 4.2.1.2), encoded by kb|g.24955.CDS.1108.
- NADP + Isocitrate <=> NADPH + H+ + Oxalosuccinate in the cytosol_0. Isocitrate:NADP+ oxidoreductase (decarboxylating) (EC 1.1.1.42), encoded by kb|g.24955.CDS.2739.
- H+ + Oxalosuccinate => CO2 + 2-Oxoglutarate in the cytosol_0. oxalosuccinate carboxy lyase 2 oxoglutarate forming (EC 1.1.1.42, 4.1.1.-), encoded by kb|g.24955.CDS.2739.

Genes: kb|g.24955.CDS.2739, kb|g.24955.CDS.4368, kb|g.24955.CDS.2314, kb|g.24955.CDS.2657, kb|g.24955.CDS.1323, kb|g.24955.CDS.1108, kb|g.24955.CDS.3034, kb|g.24955.CDS.3875, kb|g.24955.CDS.3516, kb|g.24955.CDS.3960

Subsystem: Citrate cycle (TCA cycle)